A KEGG organism pathway
Organism: Helicobacter pylori HUP-B14 (Prokaryotes > Bacteria > Campylobacterota > Helicobacter) (part 3 of 4)
Derived from the reference map by orthology, which does not show that the pathway is active here.

Reaction sequence 41 (genes listed for only part of it):
Step 7: 3-Phospho-D-glyceroyl phosphate <=> 3-Phospho-D-glycerate. Reaction R01512 (pgk), as in step 2 of reaction sequence 33.
Step 8: 3-Phospho-D-glycerate <=> 2-Phospho-D-glycerate. 2-Phospho-D-glycerate <=> 3-Phospho-D-glycerate (R01518, EC 5.4.2.12). Catalysed by 2,3-bisphosphoglycerate-independent phosphoglycerate mutase: HPB14_04735.
Step 9: 2-Phospho-D-glycerate <=> Phosphoenolpyruvate. 2-Phospho-D-glycerate <=> Phosphoenolpyruvate + H2O (R00658, EC 4.2.1.11). Catalysed by enolase 1/2/3: eno (HPB14_00745).
Step 10: Phosphoenolpyruvate <=> Pyruvate. Reaction R00200. No gene is listed for this step.

Reaction sequence 42 (genes listed for only part of it):
Step 1: D-Glyceraldehyde 3-phosphate + Pyruvate <=> 1-Deoxy-D-xylulose 5-phosphate. Pyruvate + D-Glyceraldehyde 3-phosphate <=> 1-Deoxy-D-xylulose 5-phosphate + CO2 (R05636, EC 2.2.1.7). Catalysed by 1-deoxy-D-xylulose-5-phosphate synthase: HPB14_01700.
Step 2: 1-Deoxy-D-xylulose 5-phosphate <=> 2-C-Methyl-D-erythritol 4-phosphate. 2-C-Methyl-D-erythritol 4-phosphate + NADP+ <=> 1-Deoxy-D-xylulose 5-phosphate + NADPH + H+ (R05688, EC 1.1.1.267). Catalysed by 1-deoxy-D-xylulose-5-phosphate reductoisomerase: HPB14_01050.
Step 3: 2-C-Methyl-D-erythritol 4-phosphate <=> 4-(Cytidine 5'-diphospho)-2-C-methyl-D-erythritol. 2-C-Methyl-D-erythritol 4-phosphate + CTP <=> 4-(Cytidine 5'-diphospho)-2-C-methyl-D-erythritol + Diphosphate (R05633, EC 2.7.7.60). Catalysed by 2-C-methyl-D-erythritol 4-phosphate cytidylyltransferase / 2-C-methyl-D-erythritol 2,4-cyclodiphosphate synthase: ispDF (HPB14_02085).
Step 4: 4-(Cytidine 5'-diphospho)-2-C-methyl-D-erythritol <=> 2-Phospho-4-(cytidine 5'-diphospho)-2-C-methyl-D-erythritol. 4-(Cytidine 5'-diphospho)-2-C-methyl-D-erythritol + ATP <=> 2-Phospho-4-(cytidine 5'-diphospho)-2-C-methyl-D-erythritol + ADP (R05634, EC 2.7.1.148). Catalysed by 4-diphosphocytidyl-2-C-methyl-D-erythritol kinase: HPB14_06920.
Step 5: 2-Phospho-4-(cytidine 5'-diphospho)-2-C-methyl-D-erythritol <=> 2-C-Methyl-D-erythritol 2,4-cyclodiphosphate. 2-Phospho-4-(cytidine 5'-diphospho)-2-C-methyl-D-erythritol <=> 2-C-Methyl-D-erythritol 2,4-cyclodiphosphate + CMP (R05637, EC 4.6.1.12). Catalysed by 2-C-methyl-D-erythritol 4-phosphate cytidylyltransferase / 2-C-methyl-D-erythritol 2,4-cyclodiphosphate synthase: ispDF.
Step 6: 2-C-Methyl-D-erythritol 2,4-cyclodiphosphate <=> 1-Hydroxy-2-methyl-2-butenyl 4-diphosphate. 2-C-Methyl-D-erythritol 2,4-cyclodiphosphate + 2 Reduced ferredoxin <=> 1-Hydroxy-2-methyl-2-butenyl 4-diphosphate + H2O + 2 Oxidized ferredoxin (R08689, EC 1.17.7.1). Catalysed by (E)-4-hydroxy-3-methylbut-2-enyl-diphosphate synthase: ispG (HPB14_03545). Alternatively: 1-Hydroxy-2-methyl-2-butenyl 4-diphosphate + H2O + Oxidized flavodoxin <=> 2-C-Methyl-D-erythritol 2,4-cyclodiphosphate + Reduced flavodoxin (R10859, EC 1.17.7.3). Catalysed by (E)-4-hydroxy-3-methylbut-2-enyl-diphosphate synthase: ispG.
Step 7: 1-Hydroxy-2-methyl-2-butenyl 4-diphosphate <=> Isopentenyl diphosphate. 1-Hydroxy-2-methyl-2-butenyl 4-diphosphate + 2 Reduced ferredoxin + 2 H+ <=> Isopentenyl diphosphate + 2 Oxidized ferredoxin + H2O (R05884, EC 1.17.7.4). Catalysed by 4-hydroxy-3-methylbut-2-en-1-yl diphosphate reductase: ispH (HPB14_04905).
Step 8: Isopentenyl diphosphate <=> Dimethylallyl diphosphate. Reaction R01123. No gene is listed for this step.

Reaction sequence 43 (genes listed for only part of it):
Step 1: Pyruvate <=> (S)-2-Acetolactate. Reaction R00226. No gene is listed for this step.
Step 2: (S)-2-Acetolactate <=> 3-Hydroxy-3-methyl-2-oxobutanoic acid (R05071, EC 1.1.1.86). Catalysed by ketol-acid reductoisomerase: HPB14_01625.
Step 3: 3-Hydroxy-3-methyl-2-oxobutanoic acid => (R)-2,3-Dihydroxy-3-methylbutanoate. (R)-2,3-Dihydroxy-3-methylbutanoate + NADP+ <=> 3-Hydroxy-3-methyl-2-oxobutanoic acid + NADPH + H+ (R04440, EC 1.1.1.86). Catalysed by ketol-acid reductoisomerase: HPB14_01625.
* Alternative to steps 2-3: (S)-2-Acetolactate => (R)-2,3-Dihydroxy-3-methylbutanoate. (R)-2,3-Dihydroxy-3-methylbutanoate + NADP+ <=> (S)-2-Acetolactate + NADPH + H+ (R04439, EC 1.1.1.86). Catalysed by ketol-acid reductoisomerase: HPB14_01625.
Step 4: (R)-2,3-Dihydroxy-3-methylbutanoate <=> 3-Methyl-2-oxobutanoic acid. Reaction R04441. No gene is listed for this step.
Step 5: 3-Methyl-2-oxobutanoic acid <=> L-Valine. L-Valine + 2-Oxoglutarate <=> 3-Methyl-2-oxobutanoic acid + L-Glutamate (R01214, EC 2.6.1.42). Catalysed by branched-chain amino acid aminotransferase: HPB14_07050.
Step 6: New starting compound: 2-Oxobutanoate <=> (S)-2-Aceto-2-hydroxybutanoate. Reaction R08648. No gene is listed for this step.
Step 7: (S)-2-Aceto-2-hydroxybutanoate <=> (R)-3-Hydroxy-3-methyl-2-oxopentanoate (R05069, EC 1.1.1.86). Catalysed by ketol-acid reductoisomerase: HPB14_01625.
Step 8: (R)-3-Hydroxy-3-methyl-2-oxopentanoate => (R)-2,3-Dihydroxy-3-methylpentanoate. (R)-2,3-Dihydroxy-3-methylpentanoate + NADP+ <=> (R)-3-Hydroxy-3-methyl-2-oxopentanoate + NADPH + H+ (R05068, EC 1.1.1.86). Catalysed by ketol-acid reductoisomerase: HPB14_01625.
Step 9: (R)-2,3-Dihydroxy-3-methylpentanoate <=> (S)-3-Methyl-2-oxopentanoic acid. Reaction R05070. No gene is listed for this step.
Step 10: (S)-3-Methyl-2-oxopentanoic acid <=> L-Isoleucine. L-Isoleucine + 2-Oxoglutarate <=> (S)-3-Methyl-2-oxopentanoic acid + L-Glutamate (R02199, EC 2.6.1.42). Catalysed by branched-chain amino acid aminotransferase: HPB14_07050.

Reaction sequence 44:
Step 1: L-Glutamine <=> Carbamoyl phosphate. 2 ATP + L-Glutamine + HCO3- + H2O <=> 2 ADP + Orthophosphate + L-Glutamate + Carbamoyl phosphate (R00575, EC 6.3.5.5). Catalysed by carbamoyl-phosphate synthase large subunit: carB (HPB14_04470); carbamoyl-phosphate synthase small subunit: HPB14_05870.
Step 2: Carbamoyl phosphate <=> N-Carbamoyl-L-aspartate. Carbamoyl phosphate + L-Aspartate <=> Orthophosphate + N-Carbamoyl-L-aspartate (R01397, EC 2.1.3.2). Catalysed by aspartate carbamoyltransferase catalytic subunit: pyrB (HPB14_01760).
Step 3: N-Carbamoyl-L-aspartate <=> (S)-Dihydroorotate. (S)-Dihydroorotate + H2O <=> N-Carbamoyl-L-aspartate (R01993, EC 3.5.2.3). Catalysed by dihydroorotase: HPB14_01315, HPB14_03785.
Step 4: (S)-Dihydroorotate <=> Orotate. (S)-Dihydroorotate + Quinone <=> Orotate + Hydroquinone (R01868, EC 1.3.5.2). Catalysed by dihydroorotate dehydrogenase: HPB14_02125.
Step 5: Orotate + 5-Phospho-alpha-D-ribose 1-diphosphate <=> Orotidine 5'-phosphate. Orotidine 5'-phosphate + Diphosphate <=> Orotate + 5-Phospho-alpha-D-ribose 1-diphosphate (R01870, EC 2.4.2.10). Catalysed by orotate phosphoribosyltransferase: pyrE (HPB14_05980).
Step 6: Orotidine 5'-phosphate <=> UMP. Orotidine 5'-phosphate <=> UMP + CO2 (R00965, EC 4.1.1.23). Catalysed by orotidine-5'-phosphate decarboxylase: HPB14_00025.

Reaction sequence 45 (genes listed for only part of it):
Step 1: L-Aspartate <=> Iminoaspartate. Reaction R00481 or R07410 or R07407. No gene is listed for this step.
Step 2: Iminoaspartate <=> Quinolinate. Quinolinate + 2 H2O + Orthophosphate <=> Iminoaspartate + Glycerone phosphate (R04292, EC 2.5.1.72). Catalysed by quinolinate synthase: HPB14_06490.
Step 3: Quinolinate <=> Nicotinate D-ribonucleotide. Nicotinate D-ribonucleotide + Diphosphate + CO2 <=> Quinolinate + 5-Phospho-alpha-D-ribose 1-diphosphate (R03348, EC 2.4.2.19). Catalysed by nicotinate-nucleotide pyrophosphorylase (carboxylating): HPB14_06485.
Step 4: Nicotinate D-ribonucleotide <=> Deamino-NAD+. ATP + Nicotinate D-ribonucleotide <=> Diphosphate + Deamino-NAD+ (R03005, EC 2.7.7.18). Catalysed by nicotinate-nucleotide adenylyltransferase: HPB14_06395.
Step 5: Deamino-NAD+ <=> NAD+. ATP + Deamino-NAD+ + Ammonia <=> AMP + Diphosphate + NAD+ (R00189, EC 6.3.1.5). Catalysed by NAD+ synthase: HPB14_01620.

Reaction sequence 46 (genes listed for only part of it):
Step 1: L-Valine <=> 3-Methyl-2-oxobutanoic acid. Reaction R01214 (HPB14_07050), as in step 5 of reaction sequence 43.
Step 2: 3-Methyl-2-oxobutanoic acid <=> 2-Dehydropantoate. 5,10-Methylenetetrahydrofolate + 3-Methyl-2-oxobutanoic acid + H2O <=> Tetrahydrofolate + 2-Dehydropantoate (R01226, EC 2.1.2.11). Catalysed by 3-methyl-2-oxobutanoate hydroxymethyltransferase: panB (HPB14_01895).
Step 3: 2-Dehydropantoate <=> (R)-Pantoate. Reaction R02472. No gene is listed for this step.
Step 4: New starting compound: L-Aspartate <=> beta-Alanine. L-Aspartate <=> beta-Alanine + CO2 (R00489, EC 4.1.1.11). Catalysed by aspartate 1-decarboxylase: HPB14_00165.
Step 5: (R)-Pantoate + beta-Alanine <=> Pantothenate. ATP + (R)-Pantoate + beta-Alanine <=> AMP + Diphosphate + Pantothenate (R02473, EC 6.3.2.1). Catalysed by pantoate--beta-alanine ligase: panC (HPB14_00030).

Reaction sequence 47:
Step 1: Chorismate <=> Prephenate (R01715, EC 5.4.99.5). Catalysed by chorismate mutase: HPB14_01440.
Step 2: Prephenate <=> 3-(4-Hydroxyphenyl)pyruvate. Prephenate + NAD+ <=> 3-(4-Hydroxyphenyl)pyruvate + CO2 + NADH + H+ (R01728, EC 1.3.1.12). Catalysed by prephenate dehydrogenase: HPB14_06695.
Step 3: 3-(4-Hydroxyphenyl)pyruvate <=> L-Tyrosine. L-Tyrosine + 2-Oxoglutarate <=> 3-(4-Hydroxyphenyl)pyruvate + L-Glutamate (R00734, EC 2.6.1.1). Catalysed by aspartate aminotransferase: HPB14_03325.

Reaction sequence 48 (genes listed for only part of it):
Step 1: Tetrahydrofolate <=> 5,10-Methylenetetrahydrofolate. 5,10-Methylenetetrahydrofolate + Glycine + H2O <=> Tetrahydrofolate + L-Serine (R00945, EC 2.1.2.1). Catalysed by glycine hydroxymethyltransferase: HPB14_00885.
Step 2: 5,10-Methylenetetrahydrofolate <=> 5,10-Methenyltetrahydrofolate. 5,10-Methylenetetrahydrofolate + NADP+ <=> 5,10-Methenyltetrahydrofolate + NADPH (R01220, EC 1.5.1.5). Catalysed by methylenetetrahydrofolate dehydrogenase (NADP+) / methenyltetrahydrofolate cyclohydrolase: HPB14_03805.
Step 3: 5,10-Methenyltetrahydrofolate <=> 10-Formyltetrahydrofolate. 5,10-Methenyltetrahydrofolate + H2O <=> 10-Formyltetrahydrofolate + H+ (R01655, EC 3.5.4.9). Catalysed by methylenetetrahydrofolate dehydrogenase (NADP+) / methenyltetrahydrofolate cyclohydrolase: HPB14_03805.
Step 4: 10-Formyltetrahydrofolate <=> Tetrahydrofolate. Reaction R00943. No gene is listed for this step.

Reaction sequence 49 (genes listed for only part of it):
Step 1: D-Fructose 6-phosphate <=> D-Mannose 6-phosphate. Reaction R00772. No gene is listed for this step.
Step 2: D-Mannose 6-phosphate <=> D-Mannose 1-phosphate (R01818, EC 5.4.2.8). Catalysed by phosphomannomutase / phosphoglucomutase: HPB14_06070.
Step 3: D-Mannose 1-phosphate <=> GDP-mannose. GTP + D-Mannose 1-phosphate <=> Diphosphate + GDP-mannose (R00885, EC 2.7.7.13). Catalysed by mannose-1-phosphate guanylyltransferase: HPB14_00205.
Step 4: GDP-mannose <=> GDP-4-dehydro-6-deoxy-D-mannose. Reaction R00888 (HPB14_00210), as in step 1 of reaction sequence 31.
Step 5: GDP-4-dehydro-6-deoxy-D-mannose <=> GDP-4-amino-4,6-dideoxy-alpha-D-mannose. Reaction R10460. No gene is listed for this step.

Reaction sequence 50 (genes listed for only part of it):
Step 1: 3-Phospho-D-glycerate <=> 3-Phosphonooxypyruvate. 3-Phospho-D-glycerate + NAD+ <=> 3-Phosphonooxypyruvate + NADH + H+ (R01513, EC 1.1.1.95). Catalysed by D-3-phosphoglycerate dehydrogenase / 2-oxoglutarate reductase: HPB14_04920.
Step 2: 3-Phosphonooxypyruvate <=> O-Phospho-L-serine. Reaction R04173. No gene is listed for this step.
Step 3: O-Phospho-L-serine <=> L-Serine. O-Phospho-L-serine + H2O <=> L-Serine + Orthophosphate (R00582, EC 3.1.3.3). Catalysed by phosphoserine phosphatase: HPB14_03410.

Reaction sequence 51 (genes listed for only part of it):
Step 1: Dimethylallyl diphosphate + Isopentenyl diphosphate <=> Geranyl diphosphate. Dimethylallyl diphosphate + Isopentenyl diphosphate <=> Diphosphate + Geranyl diphosphate (R01658, EC 2.5.1.1). Catalysed by farnesyl diphosphate synthase: HPB14_04520.
Step 2: Geranyl diphosphate + Isopentenyl diphosphate <=> trans,trans-Farnesyl diphosphate. Geranyl diphosphate + Isopentenyl diphosphate <=> Diphosphate + trans,trans-Farnesyl diphosphate (R02003, EC 2.5.1.10). Catalysed by farnesyl diphosphate synthase: HPB14_04520.
Step 3: trans,trans-Farnesyl diphosphate + Isopentenyl diphosphate <=> Geranylgeranyl diphosphate. Reaction R02061. No gene is listed for this step.

Reaction sequence 52 (genes listed for only part of it):
Step 1: L-Methionine <=> S-Adenosyl-L-methionine. Orthophosphate + Diphosphate + S-Adenosyl-L-methionine <=> ATP + L-Methionine + H2O (R00177, EC 2.5.1.6). Catalysed by S-adenosylmethionine synthetase: HPB14_00955.
Step 2: S-Adenosyl-L-methionine <=> S-Adenosyl-L-homocysteine. S-Adenosyl-L-methionine + DNA cytosine <=> S-Adenosyl-L-homocysteine + 5-Methylcytosine in DNA (R04858, EC 2.1.1.37). Catalysed by DNA (cytosine-5)-methyltransferase 1: HPB14_00245, HPB14_02245, HPB14_02720, HPB14_05280, HPB14_07215.
Step 3: S-Adenosyl-L-homocysteine <=> L-Homocysteine. Reaction R00192. No gene is listed for this step.
Step 4: L-Serine + L-Homocysteine <=> L-Cystathionine. Reaction R01290. No gene is listed for this step.

Reaction sequence 53 (genes listed for only part of it):
Step 1: L-Arginine <=> Agmatine. L-Arginine <=> Agmatine + CO2 (R00566, EC 4.1.1.19). Catalysed by arginine decarboxylase: HPB14_04800.
Step 2: Agmatine <=> Putrescine. Reaction R01157. No gene is listed for this step.
Step 3: New starting compound: S-Adenosyl-L-methionine <=> S-Adenosylmethioninamine. Reaction R00178. No gene is listed for this step.
Step 4: S-Adenosylmethioninamine + Putrescine <=> Spermidine. S-Adenosylmethioninamine + Putrescine <=> 5'-Methylthioadenosine + Spermidine (R01920, EC 2.5.1.16). Catalysed by spermidine synthase: speE (HPB14_02500).

Reaction sequence 54 (genes listed for only part of it):
Step 1: GMP <=> Guanosine. GMP + H2O <=> Guanosine + Orthophosphate (R01227, EC 3.1.3.5). Catalysed by 5'/3'-nucleotidase: surE (HPB14_04525).
Step 2: Guanosine <=> Guanine. Guanosine + Orthophosphate <=> Guanine + alpha-D-Ribose 1-phosphate (R02147, EC 2.4.2.1). Catalysed by purine-nucleoside phosphorylase: HPB14_05575.
Step 3: Guanine <=> Xanthine. Reaction R01676. No gene is listed for this step.
Step 4: Xanthine <=> Urate. Reaction R02103 or R02107. No gene is listed for this step.

Reaction sequence 55 (genes listed for only part of it):
Step 1: Sedoheptulose 7-phosphate <=> D-glycero-alpha-D-manno-Heptose 7-phosphate (R09769, EC 5.3.1.28). Catalysed by D-sedoheptulose 7-phosphate isomerase: HPB14_02395.
Step 2: D-glycero-alpha-D-manno-Heptose 7-phosphate <=> D-glycero-alpha-D-manno-Heptose 1,7-bisphosphate. Reaction R09770. No gene is listed for this step.
Step 3: D-glycero-alpha-D-manno-Heptose 1,7-bisphosphate <=> D-glycero-alpha-D-manno-Heptose 1-phosphate. D-glycero-alpha-D-manno-Heptose 1,7-bisphosphate + H2O <=> D-glycero-alpha-D-manno-Heptose 1-phosphate + Orthophosphate (R09771, EC 3.1.3.83). Catalysed by D-glycero-D-manno-heptose 1,7-bisphosphate phosphatase: HPB14_02380.
Step 4: D-glycero-alpha-D-manno-Heptose 1-phosphate <=> GDP-D-glycero-alpha-D-manno-heptose. Reaction R09772. No gene is listed for this step.

Further reactions:
* 3-Oxohexanoyl-CoA <=> Butanoyl-CoA + Acetyl-CoA. Acetyl-CoA + Butanoyl-CoA <=> CoA + 3-Oxohexanoyl-CoA (R01177, EC 2.3.1.9). Catalysed by acetyl-CoA C-acetyltransferase: HPB14_03240.
* Acetoacetyl-CoA <=> Acetyl-CoA. 2 Acetyl-CoA <=> CoA + Acetoacetyl-CoA (R00238, EC 2.3.1.9). Catalysed by acetyl-CoA C-acetyltransferase: HPB14_03240.
* 3-Oxopropanoate <=> 3-Hydroxypropanoate. 3-Hydroxypropanoate + NADP+ <=> 3-Oxopropanoate + NADPH + H+ (R09289, EC 1.1.1.-). Catalysed by 3-hydroxy acid dehydrogenase / malonic semialdehyde reductase: HPB14_05125.
* 2-Hydroxymuconate <=> gamma-Oxalocrotonate (R03966, EC 5.3.2.6). Catalysed by 4-oxalocrotonate tautomerase: HPB14_04495.
* 2-Hydroxy-5-methyl-cis,cis-muconate <=> 2-Oxo-5-methyl-cis-muconate (R05389, EC 5.3.2.6). Catalysed by 4-oxalocrotonate tautomerase: HPB14_04495.
* 2-Oxoglutarate <=> L-Glutamate. L-Glutamate + NADP+ + H2O <=> 2-Oxoglutarate + Ammonia + NADPH + H+ (R00248, EC 1.4.1.4). Catalysed by glutamate dehydrogenase (NADP+): HPB14_05010.
* 5'-Methylthioadenosine <=> 5-Methylthio-D-ribose. 5'-Methylthioadenosine + H2O <=> Adenine + 5-Methylthio-D-ribose (R01401, EC 3.2.2.9). Catalysed by adenosylhomocysteine/aminodeoxyfutalosine nucleosidase: HPB14_00435.
* 5-Phosphoribosylamine <=> 5'-Phosphoribosylglycinamide. ATP + 5-Phosphoribosylamine + Glycine <=> ADP + Orthophosphate + 5'-Phosphoribosylglycinamide (R04144, EC 6.3.4.13). Catalysed by phosphoribosylamine---glycine ligase: HPB14_05770.
* 1-(5'-Phosphoribosyl)-5-amino-4-(N-succinocarboxamide)-imidazole <=> 1-(5'-Phosphoribosyl)-5-amino-4-imidazolecarboxamide. 1-(5'-Phosphoribosyl)-5-amino-4-(N-succinocarboxamide)-imidazole <=> Fumarate + 1-(5'-Phosphoribosyl)-5-amino-4-imidazolecarboxamide (R04559, EC 4.3.2.2). Catalysed by adenylosuccinate lyase: HPB14_05205.
* trans-Anhydromevalonate 5-phosphate <=> Isopentenyl phosphate. trans-Anhydromevalonate 5-phosphate <=> Isopentenyl phosphate + CO2 (R12895, EC 4.1.1.126). Catalysed by flavin prenyltransferase: HPB14_07095.
* Glycolate + Oxygen <=> Glyoxylate + Hydrogen peroxide (R00475, EC 1.1.3.15). Catalysed by glycolate dehydrogenase FAD-linked subunit: HPB14_04175.
* D-Ribulose 1-phosphate <=> Glycerone phosphate. D-Ribulose 1-phosphate <=> Glycerone phosphate + Glycolaldehyde (R12696, EC 4.1.2.17). Catalysed by L-fuculose-phosphate aldolase: HPB14_00550.
* 4-Amino-5-hydroxymethyl-2-methylpyrimidine diphosphate + 2-(2-Carboxy-4-methylthiazol-5-yl)ethyl phosphate <=> Thiamin monophosphate. 4-Amino-5-hydroxymethyl-2-methylpyrimidine diphosphate + 2-(2-Carboxy-4-methylthiazol-5-yl)ethyl phosphate <=> Thiamin monophosphate + Diphosphate + CO2 (R10712, EC 2.5.1.3). Catalysed by thiamine-phosphate pyrophosphorylase: thiE.
* Demethylmenaquinol <=> Menaquinol. Demethylmenaquinol + S-Adenosyl-L-methionine <=> Menaquinol + S-Adenosyl-L-homocysteine (R09736, EC 2.1.1.163). Catalysed by demethylmenaquinone methyltransferase / 2-methoxy-6-polyprenyl-1,4-benzoquinol methylase: ubiE (HPB14_07135).
* 4-Hydroxybenzoate + all-trans-Polyprenyl diphosphate <=> 4-Hydroxy-3-polyprenylbenzoate. all-trans-Polyprenyl diphosphate + 4-Hydroxybenzoate <=> 4-Hydroxy-3-polyprenylbenzoate + Diphosphate (R05000, EC 2.5.1.39). Catalysed by 4-hydroxybenzoate polyprenyltransferase: ubiA (HPB14_06510).
* 4-Hydroxy-3-polyprenylbenzoate <=> 2-Polyprenylphenol. 2-Polyprenylphenol + CO2 <=> 4-Hydroxy-3-polyprenylbenzoate (R04985, EC 4.1.1.98). Catalysed by 4-hydroxy-3-polyprenylbenzoate decarboxylase: HPB14_04925; flavin prenyltransferase: HPB14_07095.
* 2-Methoxy-6-all-trans-polyprenyl-1,4-benzoquinol <=> 5-Methoxy-2-methyl-3-(all-trans-polyprenyl)benzene-1,4-diol. S-Adenosyl-L-methionine + 2-Methoxy-6-all-trans-polyprenyl-1,4-benzoquinol <=> S-Adenosyl-L-homocysteine + 5-Methoxy-2-methyl-3-(all-trans-polyprenyl)benzene-1,4-diol (R09737, EC 2.1.1.201). Catalysed by demethylmenaquinone methyltransferase / 2-methoxy-6-polyprenyl-1,4-benzoquinol methylase: ubiE.
* L-Cystathionine <=> L-Homocysteine. L-Cystathionine + H2O <=> L-Homocysteine + Ammonia + Pyruvate (R01286, EC 4.4.1.13). Catalysed by cysteine-S-conjugate beta-lyase: HPB14_00520.
* Coproporphyrin III <=> Fe-coproporphyrin III. Fe-coproporphyrin III + 2 H+ <=> Coproporphyrin III + Fe2+ (R11329, EC 4.99.1.9). Catalysed by protoporphyrin/coproporphyrin ferrochelatase: hemH.
* (Z)-But-2-ene-1,2,3-tricarboxylate <=> (2S,3R)-3-Hydroxybutane-1,2,3-tricarboxylate. (2S,3R)-3-Hydroxybutane-1,2,3-tricarboxylate <=> (Z)-But-2-ene-1,2,3-tricarboxylate + H2O (R04425, EC 4.2.1.99). Catalysed by aconitate hydratase 2 / 2-methylisocitrate dehydratase: HPB14_02770.
* L-Leucine <=> 4-Methyl-2-oxopentanoate. L-Leucine + 2-Oxoglutarate <=> 4-Methyl-2-oxopentanoate + L-Glutamate (R01090, EC 2.6.1.42). Catalysed by branched-chain amino acid aminotransferase: HPB14_07050.
* Oxaloacetate <=> L-Aspartate. L-Aspartate + 2-Oxoglutarate <=> Oxaloacetate + L-Glutamate (R00355, EC 2.6.1.1). Catalysed by aspartate aminotransferase: HPB14_03325.
* Anthraniloyl-CoA <=> 2-Methylquinolin-4-ol. Anthraniloyl-CoA + 2 Malonyl-CoA <=> 2-Methylquinolin-4-ol + 3 CO2 + 3 CoA (R12049, EC 2.3.1.-). Catalysed by acyl carrier protein: acpP (HPB14_03890).
* Indoleglycerol phosphate <=> Indole. Indoleglycerol phosphate <=> Indole + D-Glyceraldehyde 3-phosphate (R02340, EC 4.2.1.20). Catalysed by tryptophan synthase alpha chain: trpA; tryptophan synthase beta chain: HPB14_06155.
* Acetate <=> Acetyl-CoA. ATP + Acetate + CoA <=> AMP + Diphosphate + Acetyl-CoA (R00235, EC 6.2.1.1). Catalysed by acetyl-CoA synthetase: HPB14_01960.
* O-Phospho-4-hydroxy-L-threonine <=> 2-Amino-3-oxo-4-phosphonooxybutyrate. O-Phospho-4-hydroxy-L-threonine + NAD+ <=> 2-Amino-3-oxo-4-phosphonooxybutyrate + NADH + H+ (R05681, EC 1.1.1.262). Catalysed by 4-hydroxythreonine-4-phosphate dehydrogenase: pdxA (HPB14_07710).
* 2-Amino-3-oxo-4-phosphonooxybutyrate <=> 3-Amino-2-oxopropyl phosphate. 2-Amino-3-oxo-4-phosphonooxybutyrate <=> 3-Amino-2-oxopropyl phosphate + CO2 (R07406, EC 1.1.1.262). Catalysed by 4-hydroxythreonine-4-phosphate dehydrogenase: pdxA.
* 3-Amino-2-oxopropyl phosphate <=> Pyridoxine phosphate. 3-Amino-2-oxopropyl phosphate + 1-Deoxy-D-xylulose 5-phosphate <=> Pyridoxine phosphate + Orthophosphate + 2 H2O (R05838, EC 2.6.99.2). Catalysed by pyridoxine 5-phosphate synthase: HPB14_07705.
* IMP <=> Inosine. IMP + H2O <=> Inosine + Orthophosphate (R01126, EC 3.1.3.5). Catalysed by 5'/3'-nucleotidase: surE.
* AMP <=> Adenosine. AMP + H2O <=> Adenosine + Orthophosphate (R00183, EC 3.1.3.5). Catalysed by 5'/3'-nucleotidase: surE.
* Inosine <=> Hypoxanthine. Inosine + Orthophosphate <=> Hypoxanthine + alpha-D-Ribose 1-phosphate (R01863, EC 2.4.2.1). Catalysed by purine-nucleoside phosphorylase: HPB14_05575.
* Thiamine <=> Thiamin diphosphate. ATP + Thiamine <=> AMP + Thiamin diphosphate (R00619, EC 2.7.6.2). Catalysed by thiamine pyrophosphokinase: HPB14_06095.
* S-Adenosyl-L-homocysteine <=> S-Ribosyl-L-homocysteine. S-Adenosyl-L-homocysteine + H2O <=> S-Ribosyl-L-homocysteine + Adenine (R00194, EC 3.2.2.9). Catalysed by adenosylhomocysteine/aminodeoxyfutalosine nucleosidase: HPB14_00435.
* S-Ribosyl-L-homocysteine <=> L-Homocysteine. S-Ribosyl-L-homocysteine <=> (S)-4,5-Dihydroxypentane-2,3-dione + L-Homocysteine (R01291, EC 4.4.1.21). Catalysed by S-ribosylhomocysteine lyase: HPB14_00515.
* 7,8-Dihydroneopterin 3'-triphosphate <=> 6-Pyruvoyltetrahydropterin. 7,8-Dihydroneopterin 3'-triphosphate <=> 6-Pyruvoyltetrahydropterin + Triphosphate (R04286, EC 4.2.3.12). Catalysed by 6-pyruvoyltetrahydropterin/6-carboxytetrahydropterin synthase: HPB14_04535.
* 6-Amino-6-deoxyfutalosine <=> Futalosine. 6-Amino-6-deoxyfutalosine + H2O <=> Futalosine + Ammonia (R10695, EC 3.5.4.40). Catalysed by aminodeoxyfutalosine deaminase: HPB14_01320.
* Ammonia <=> L-Glutamine. ATP + L-Glutamate + Ammonia <=> ADP + Orthophosphate + L-Glutamine (R00253, EC 6.3.1.2). Catalysed by glutamine synthetase: HPB14_04020.
* L-Arginine <=> L-Ornithine + Urea. L-Arginine + H2O <=> L-Ornithine + Urea (R00551, EC 3.5.3.1). Catalysed by arginase: HPB14_07410.
* L-Serine <=> Pyruvate. L-Serine <=> Pyruvate + Ammonia (R00220, EC 4.3.1.17). Catalysed by L-serine dehydratase: HPB14_00630.
* 8-Amino-7-(carboxyamino)nonanoate <=> Dethiobiotin. 8-Amino-7-(carboxyamino)nonanoate + ATP <=> Dethiobiotin + ADP + Orthophosphate (R12934, EC 6.3.3.3). Catalysed by dethiobiotin synthetase: HPB14_00140.
* UDP-N-acetyl-2-amino-2-deoxy-D-glucuronate <=> UDP-2-acetamido-2-deoxy-alpha-D-ribo-hex-3-uluronate. UDP-N-acetyl-2-amino-2-deoxy-D-glucuronate + NAD+ <=> UDP-2-acetamido-2-deoxy-alpha-D-ribo-hex-3-uluronate + NADH + H+ (R10140, EC 1.1.1.335). Catalysed by UDP-N-acetyl-2-amino-2-deoxyglucuronate dehydrogenase: HPB14_03300.
* (S)-1-Pyrroline-5-carboxylate <=> L-Proline. L-Proline + NADP+ <=> (S)-1-Pyrroline-5-carboxylate + NADPH + H+ (R01251, EC 1.5.1.2). Catalysed by pyrroline-5-carboxylate reductase: HPB14_05475.
* UDP-alpha-D-galactose <=> UDP-glucose. UDP-glucose <=> UDP-alpha-D-galactose (R00291, EC 5.1.3.2). Catalysed by UDP-glucose 4-epimerase: HPB14_05110.
* 1-Acyl-sn-glycerol 3-phosphate <=> Phosphatidate. Phosphatidate + CoA <=> 1-Acyl-sn-glycerol 3-phosphate + Acyl-CoA (R02241, EC 2.3.1.51). Catalysed by 1-acyl-sn-glycerol-3-phosphate acyltransferase: HPB14_06450.
* (S)-1-Pyrroline-5-carboxylate <=> L-Proline. L-Proline + NAD+ <=> (S)-1-Pyrroline-5-carboxylate + NADH + H+ (R01248, EC 1.5.1.2). Catalysed by pyrroline-5-carboxylate reductase: HPB14_05475.
* Phenylpyruvate <=> L-Phenylalanine. L-Phenylalanine + 2-Oxoglutarate <=> Phenylpyruvate + L-Glutamate (R00694, EC 2.6.1.1). Catalysed by aspartate aminotransferase: HPB14_03325.
* D-Glucose 1-phosphate <=> D-Glucose 6-phosphate (R08639, EC 5.4.2.2). Catalysed by phosphomannomutase / phosphoglucomutase: HPB14_06070.
* Ubiquinone + NADH + H+ => Ubiquinol + NAD+. Ubiquinone + NADH + H+ + 4 H+ <=> Ubiquinol + NAD+ + 4 H+ (R11945, EC 7.1.1.2). Catalysed by NADH-quinone oxidoreductase subunit A: HPB14_05995; NADH-quinone oxidoreductase subunit B: HPB14_06000; NADH-quinone oxidoreductase subunit C: HPB14_06005; NADH-quinone oxidoreductase subunit D: HPB14_06010; NADH-quinone oxidoreductase subunit E: HPB14_06015; NADH-quinone oxidoreductase subunit F: HPB14_06020; NADH-quinone oxidoreductase subunit G: HPB14_06025; NADH-quinone oxidoreductase subunit H: HPB14_06030; NADH-quinone oxidoreductase subunit I: HPB14_06035; NADH-quinone oxidoreductase subunit J: HPB14_06040; NADH-quinone oxidoreductase subunit K: HPB14_06045; NADH-quinone oxidoreductase subunit L: HPB14_06050; NADH-quinone oxidoreductase subunit M: HPB14_06055; NADH-quinone oxidoreductase subunit N: HPB14_06060.
* D-Ribose 5-phosphate <=> 5-Phospho-alpha-D-ribose 1-diphosphate. ATP + D-Ribose 5-phosphate <=> AMP + 5-Phospho-alpha-D-ribose 1-diphosphate (R01049, EC 2.7.6.1). Catalysed by ribose-phosphate pyrophosphokinase: HPB14_02950.
* Malonyl-[acyl-carrier protein] + Hexadecanoyl-[acp] <=> 3-Oxostearoyl-[acp]. Hexadecanoyl-[acp] + Malonyl-[acyl-carrier protein] <=> 3-Oxostearoyl-[acp] + Acyl-carrier protein + CO2 (R07762, EC 2.3.1.179). Catalysed by 3-oxoacyl-[acyl-carrier-protein] synthase II: HPB14_03900.
* 3-Oxostearoyl-[acp] <=> (3R)-3-Hydroxyoctadecanoyl-[acyl-carrier protein]. 3-Oxostearoyl-[acp] + NADPH + H+ <=> (3R)-3-Hydroxyoctadecanoyl-[acyl-carrier protein] + NADP+ (R07763, EC 1.1.1.100). Catalysed by 3-oxoacyl-[acyl-carrier protein] reductase: fabG.
* (3R)-3-Hydroxyoctadecanoyl-[acyl-carrier protein] <=> (2E)-Octadecenoyl-[acp]. (3R)-3-Hydroxyoctadecanoyl-[acyl-carrier protein] <=> (2E)-Octadecenoyl-[acp] + H2O (R07764, EC 2.3.1.-, 4.2.1.-). Catalysed by 3-hydroxyacyl-[acyl-carrier-protein] dehydratase: fabZ.
* (2E)-Octadecenoyl-[acp] <=> Octadecanoyl-[acyl-carrier protein]. (2E)-Octadecenoyl-[acp] + NADH + H+ <=> Octadecanoyl-[acyl-carrier protein] + NAD+ (R07765, EC 1.3.1.9). Catalysed by enoyl-[acyl-carrier protein] reductase I: HPB14_00945.
* CoA <=> Acyl-carrier protein. CoA + Apo-[acyl-carrier protein] <=> Adenosine 3',5'-bisphosphate + Acyl-carrier protein (R01625, EC 2.7.8.7). Catalysed by holo-[acyl-carrier protein] synthase: acpS (HPB14_02625).
* Acetoacetyl-CoA <=> Acetoacetate. Succinyl-CoA + Acetoacetate <=> Succinate + Acetoacetyl-CoA (R00410, EC 2.8.3.5). Catalysed by 3-oxoacid CoA-transferase subunit A: HPB14_03235; 3-oxoacid CoA-transferase subunit B: HPB14_03230.
* Propanoyl-CoA <=> Propanoyl phosphate. Propanoyl-CoA + Orthophosphate <=> Propanoyl phosphate + CoA (R00921, EC 2.3.1.8). Catalysed by phosphate acetyltransferase: HPB14_04405.
* Fumarate <=> L-Aspartate. L-Aspartate <=> Fumarate + Ammonia (R00490, EC 4.3.1.1). Catalysed by aspartate ammonia-lyase: aspA (HPB14_03425).
* L-Glutamate <=> L-Glutamine. L-Glutamine + H2O <=> L-Glutamate + Ammonia (R00256, EC 6.3.5.5). Catalysed by carbamoyl-phosphate synthase large subunit: carB; carbamoyl-phosphate synthase small subunit: HPB14_05870.
* L-Glutamate <=> D-Glutamate (R00260, EC 5.1.1.3). Catalysed by glutamate racemase: HPB14_03945.
* L-Glutamate <=> (S)-1-Pyrroline-5-carboxylate. (S)-1-Pyrroline-5-carboxylate + NAD+ + 2 H2O <=> L-Glutamate + NADH + H+ (R00707, EC 1.2.1.88). Catalysed by RHH-type transcriptional regulator, proline utilization regulon repressor / proline dehydrogenase / delta 1-pyrroline-5-carboxylate dehydrogenase: HPB14_00255.
* (4R)-4-Hydroxy-2-oxoglutarate <=> L-erythro-4-Hydroxyglutamate. L-erythro-4-Hydroxyglutamate + 2-Oxoglutarate <=> (4R)-4-Hydroxy-2-oxoglutarate + L-Glutamate (R05052, EC 2.6.1.1). Catalysed by aspartate aminotransferase: HPB14_03325.
* L-erythro-4-Hydroxyglutamate <=> L-1-Pyrroline-3-hydroxy-5-carboxylate. L-1-Pyrroline-3-hydroxy-5-carboxylate + NAD+ + 2 H2O <=> L-erythro-4-Hydroxyglutamate + NADH + H+ (R04444, EC 1.2.1.88). Catalysed by RHH-type transcriptional regulator, proline utilization regulon repressor / proline dehydrogenase / delta 1-pyrroline-5-carboxylate dehydrogenase: HPB14_00255.
* L-erythro-4-Hydroxyglutamate <=> L-1-Pyrroline-3-hydroxy-5-carboxylate. L-1-Pyrroline-3-hydroxy-5-carboxylate + NADP+ + 2 H2O <=> L-erythro-4-Hydroxyglutamate + NADPH + H+ (R04445, EC 1.2.1.88). Catalysed by RHH-type transcriptional regulator, proline utilization regulon repressor / proline dehydrogenase / delta 1-pyrroline-5-carboxylate dehydrogenase: HPB14_00255.
* L-erythro-4-Hydroxyglutamate <=> L-4-Hydroxyglutamate semialdehyde. L-erythro-4-Hydroxyglutamate + NADH + H+ <=> L-4-Hydroxyglutamate semialdehyde + NAD+ + H2O (R05051, EC 1.2.1.88). Catalysed by RHH-type transcriptional regulator, proline utilization regulon repressor / proline dehydrogenase / delta 1-pyrroline-5-carboxylate dehydrogenase: HPB14_00255.
* Glyoxylate <=> Glycolate. Glycolate + Acceptor <=> Glyoxylate + Reduced acceptor (R00476, EC 1.1.99.14). Catalysed by glycolate dehydrogenase FAD-linked subunit: HPB14_04175.
* Acetate <=> Acetyl adenylate. ATP + Acetate <=> Diphosphate + Acetyl adenylate (R00316, EC 6.2.1.1). Catalysed by acetyl-CoA synthetase: HPB14_01960.
* Acetyl adenylate <=> Acetyl-CoA. Acetyl adenylate + CoA <=> AMP + Acetyl-CoA (R00236, EC 6.2.1.1). Catalysed by acetyl-CoA synthetase: HPB14_01960.
* Pyruvate <=> L-Cysteine. L-Cysteine + H2O <=> Hydrogen sulfide + Pyruvate + Ammonia (R00782, EC 4.4.1.13). Catalysed by cysteine-S-conjugate beta-lyase: HPB14_00520.
* L-Cystine <=> Thiocysteine. L-Cystine + H2O <=> Pyruvate + Ammonia + Thiocysteine (R02408, EC 4.4.1.13). Catalysed by cysteine-S-conjugate beta-lyase: HPB14_00520.
* L-Cysteate <=> 3-Sulfopyruvate. L-Cysteate + 2-Oxoglutarate <=> 3-Sulfopyruvate + L-Glutamate (R02433, EC 2.6.1.1). Catalysed by aspartate aminotransferase: HPB14_03325.
* D-Alanine <=> D-Alanyl-D-alanine. ATP + 2 D-Alanine <=> ADP + Orthophosphate + D-Alanyl-D-alanine (R01150, EC 6.3.2.4). Catalysed by D-alanine-D-alanine ligase: ddl (HPB14_02970).
* 3-Sulfinylpyruvate <=> 3-Sulfino-L-alanine. 3-Sulfino-L-alanine + 2-Oxoglutarate <=> 3-Sulfinylpyruvate + L-Glutamate (R02619, EC 2.6.1.1). Catalysed by aspartate aminotransferase: HPB14_03325.
* L-Cysteine + [Enzyme]-cysteine <=> [Enzyme]-S-sulfanylcysteine. [Enzyme]-cysteine + L-Cysteine <=> [Enzyme]-S-sulfanylcysteine + L-Alanine (R07460, EC 2.8.1.7). Catalysed by cysteine desulfurase: HPB14_01080.
* Mercaptopyruvate <=> L-Cysteine. L-Cysteine + 2-Oxoglutarate <=> Mercaptopyruvate + Glutamate (R00896, EC 2.6.1.1). Catalysed by aspartate aminotransferase: HPB14_03325.
* (S)-3-Hydroxyisobutyrate <=> (S)-Methylmalonate semialdehyde. (S)-3-Hydroxyisobutyrate + NAD+ <=> (S)-Methylmalonate semialdehyde + NADH + H+ (R05066, EC 1.1.1.31). Catalysed by 3-hydroxyisobutyrate dehydrogenase: HPB14_03465.
* (9Z,12Z,15Z)-Octadecatrienoic acid <=> Phosphatidylcholine. Phosphatidylcholine + H2O <=> 1-Acyl-sn-glycero-3-phosphocholine + (9Z,12Z,15Z)-Octadecatrienoic acid (R07859, EC 3.1.1.4). Catalysed by phospholipase A1/A2: HPB14_04215.
* (9Z,12Z,15Z)-Octadecatrienoic acid <=> Phosphatidylcholine. Phosphatidylcholine + H2O <=> 2-Acyl-sn-glycero-3-phosphocholine + (9Z,12Z,15Z)-Octadecatrienoic acid (R07860, EC 3.1.1.32). Catalysed by phospholipase A1/A2: HPB14_04215.
* D-Phenylalanine <=> Phenylpyruvate. D-Phenylalanine + H2O + Quinone <=> Phenylpyruvate + Ammonia + Hydroquinone (R01374, EC 1.4.5.1). Catalysed by D-amino-acid dehydrogenase: HPB14_04595.
* 2-Phenylacetamide <=> Phenylacetic acid. 2-Phenylacetamide + H2O <=> Phenylacetic acid + Ammonia (R02540, EC 3.5.1.4). Catalysed by amidase: amiE (HPB14_01455).
* GTP <=> Guanosine 3'-diphosphate 5'-triphosphate. ATP + GTP <=> AMP + Guanosine 3'-diphosphate 5'-triphosphate (R00429, EC 2.7.6.5). Catalysed by GTP diphosphokinase / guanosine-3',5'-bis(diphosphate) 3'-diphosphatase: HPB14_02790.

This pathway is Metabolic pathways - Helicobacter pylori HUP-B14.
KEGG pathway hcn01100
